# Cardiolipin Biosynthesis CL(18:1(9Z)/20:3(11Z,14Z,17Z)/22:5(7Z,10Z,13Z,16Z,19Z)/20:4(5Z,8Z,11Z,14Z)) (SMP0654355)

Organism: Rattus norvegicus
Category: Metabolite Pathway / Metabolic

## Description
Cardiolipin (CL) is an important component of the inner mitochondrial membrane where it constitutes about 20% of the total lipid composition. It is essential for the optimal function of numerous enzymes that are involved in mitochondrial energy metabolism (Wikipedia). Cardiolipin biosynthesis occurs mainly in the mitochondria, but there also exists an alternative synthesis route for CDP-diacylglycerol that takes place in the endoplasmic reticulum. This second route may supplement this pathway. All membrane-localized enzymes are coloured dark green in the image. First, dihydroxyacetone phosphate (or glycerone phosphate) from glycolysis is used by the cytosolic enzyme glycerol-3-phosphate dehydrogenase [NAD(+)] to synthesize sn-glycerol 3-phosphate. Second, the mitochondrial outer membrane enzyme glycerol-3-phosphate acyltransferase esterifies an acyl-group to the sn-1 position of sn-glycerol 3-phosphate to form 1-acyl-sn-glycerol 3-phosphate (lysophosphatidic acid or LPA). Third, the enzyme 1-acyl-sn-glycerol-3-phosphate acyltransferase converts LPA into phosphatidic acid (PA or 1,2-diacyl-sn-glycerol 3-phosphate) by esterifying an acyl-group to the sn-2 position of the glycerol backbone. PA is then transferred to the inner mitochondrial membrane to continue cardiolipin synthesis. Fourth, magnesium-dependent phosphatidate cytidylyltransferase catalyzes the conversion of PA into CDP-diacylglycerol. Fifth, CDP-diacylglycerol--glycerol-3-phosphate 3-phosphatidyltransferase synthesizes phosphatidylglycerophosphate (PGP). Sixth, phosphatidylglycerophosphatase and protein-tyrosine phosphatase dephosphorylates PGP to form phosphatidylglycerol (PG). Last, cardiolipin synthase catalyzes the synthesis of cardiolipin by transferring a phosphatidyl group from a second CDP-diacylglycerol to PG. It requires a divalent metal cation cofactor.

## References
PMID 15057822, PMID 22673903, PMID 15489334, PMID 15632090